De Novo Triacylglycerol Biosynthesis TG(a-21:0/a-21:0/21:0) (SMP0038338, PW039242)

Organism: Homo sapiens
Category: Metabolic

Description:
A triglyceride (TG, triacylglycerol, TAG, or triacylglyceride) is an ester derived from glycerol and three fatty acids. Triglycerides are the main constituents of body fat in humans and other animals, as well as vegetable fat. They are also present in the blood to enable the bidirectional transference of adipose fat and blood glucose from the liver, and are a major component of human skin oils. (Wikipedia) De novo biosynthesis of triglycerides is also known as the phosphatidic acid pathway, and it is mainly associated with the liver and adipose tissue. All membrane-localized enzymes are coloured dark green in the image. First, dihydroxyacetone phosphate (or glycerone phosphate) from glycolysis is used by the cytosolic enzyme glycerol-3-phosphate dehydrogenase [NAD(+)] to synthesize sn-glycerol 3-phosphate. Second, the mitochondrial outer membrane enzyme glycerol-3-phosphate acyltransferase esterifies an acyl-group to the sn-1 position of sn-glycerol 3-phosphate to form 1-acyl-sn-glycerol 3-phosphate (lysophosphatidic acid or LPA). The next three steps are localized to the endoplasmic reticulum membrane. The enzyme 1-acyl-sn-glycerol-3-phosphate acyltransferase converts LPA into phosphatidic acid (1,2-diacyl-sn-glycerol 3-phosphate) by esterifying an acyl-group to the sn-2 position of the glycerol backbone. Next, magnesium-dependent phosphatidate phosphatase catalyzes the conversion of phosphatidic acid into diacylglycerol. Last, the enzyme diacylglycerol O-acyltransferase synthesizes triacylglycerol from diacylglycerol and a fatty acyl-CoA.

Steps:
1. NADH + Dihydroxyacetone phosphate + Hydrogen Ion => NAD + Glycerol 3-phosphate; enzyme: Glycerol-3-phosphate dehydrogenase [NAD(+)], cytoplasmic (GPD1)
2. Anteisoheneicosanoyl-CoA + Glycerol 3-phosphate => Coenzyme A + LPA(a-21:0/0:0); enzyme: Glycerol-3-phosphate acyltransferase 1, mitochondrial (GPAM)
3. Anteisoheneicosanoyl-CoA + LPA(a-21:0/0:0) => Coenzyme A + PA(a-21:0/a-21:0); enzyme: 1-acyl-sn-glycerol-3-phosphate acyltransferase alpha (AGPAT1)
4. Water + PA(a-21:0/a-21:0) => DG(a-21:0/a-21:0/0:0) + Phosphate; enzyme: Phosphatidate phosphatase LPIN1 (LPIN1)
5. Heneicosanoyl-CoA + DG(a-21:0/a-21:0/0:0) => Coenzyme A + TG(a-21:0/a-21:0/21:0); enzyme: Diacylglycerol O-acyltransferase 1 (DGAT1)

Linked pathways:
Glycolysis via Dihydroxyacetone phosphate

Proteins:
Glycerol-3-phosphate acyltransferase 1, mitochondrial (GPAM, Q9HCL2); Glycerol-3-phosphate dehydrogenase [NAD(+)], cytoplasmic (GPD1, P21695); 1-acyl-sn-glycerol-3-phosphate acyltransferase alpha (AGPAT1, Q99943); Diacylglycerol O-acyltransferase 1 (DGAT1, O75907); Phosphatidate phosphatase LPIN1 (LPIN1, Q14693)

Metabolites:
Anteisoheneicosanoyl-CoA; Coenzyme A; DG(a-21:0/a-21:0/0:0); Dihydroxyacetone phosphate; Glycerol 3-phosphate; Heneicosanoyl-CoA; Hydrogen Ion; LPA(a-21:0/0:0); NAD; NADH; PA(a-21:0/a-21:0); Phosphate; TG(a-21:0/a-21:0/21:0); Water

References:
PMID 18238778, PMID 21873652, PMID 16214399, PMID 8944226, PMID 24549054, PMID 7772607, PMID 14702039, PMID 17974005